iECBD_1354 (pascalaldo/bigg_models_data): Exchange/demand reaction
Organism: an organism or community that the file does not name
173 reactions.
The model file names no subsystems; reactions are grouped by the subsystem or pathway that their identifiers have in BiGG, VMH, KEGG or MetaCyc, so a group may be only a fragment of its pathway.

Boundary reactions, cytosol, leaves the system: 5'-deoxyribose; S-Adenosyl-4-methylthio-2-oxobutanoate.
Boundary reactions, extracellular space, leaves the system: 1,5-Diaminopentane; 2-Dehydro-3-deoxy-D-gluconate; 4-Aminobutanoate; 4-Hydroxyphenylacetaldehyde; Acetate; Acetoacetate; Acetaldehyde; N-Acetyl-D-galactosamine; N-Acetyl-D-glucosamine; N-Acetyl-D-mannosamine; N-Acetylneuraminate; Adenine; Adenosine; Adenosylcobalamin; 2-Oxoglutarate; D-Alanyl-D-alanine; Allantoin; AMP; Arbutin; arsenite; Biotin; Butyrate (n-C4:0); butanesulfonate; Cobinamide; Cadmium; Cys-Gly; Choline; N,N'-diacetylchitobiose; Citrate; CMP; L-Carnitine; Cytosine; Cyanate; Cytidine; Deoxycytidine; Dodecanoate (n-C12:0); Deoxyguanosine; Deoxyinosine; Dimethyl sulfide; Dimethyl sulfoxide; Dopamine; dTMP; Deoxyuridine; Ethanolamine; ethanesulfonate; Ethanol; Formaldehyde; Ferrichrome; Formate; D-Fructose; D-Fructuronate; Fumarate; D-Glucose 6-phosphate; D-Galactose; Galactitol; D-Galacturonate; D-Glucosamine; gamma-butyrobetaine; D-Gluconate; D-Glucarate; D-Glucuronate; Glycine; Glycine betaine; Glycerol; Glycerol 3-phosphate; Glycolate; Guanosine; Oxidized glutathione; Reduced glutathione; GTP; Guanine; H2; Hydrogen peroxide; Hydrogen sulfide; Hexadecanoate (n-C16:0); Hg2+; Hypoxanthine; Indole; myo-Inositol; Inosine; Isethionic acid; Lactose; Maltose; Maltohexaose; Maltotriose; D-Mannose; D-Mannose 6-phosphate; Melibiose; Methanol; D-Mannitol; methanesulfonate; Nitrous oxide; Nicotinate; NMN; Nitric oxide; Nitrite; Nitrate; octadecanoate (n-C18:0); octadecenoate (n-C18:1); Ornithine; Orotate; Phenethylamine; Protoheme; Propionate (n-C3:0); Propanal; Phenylpropanoate; Phosphonate; Putrescine; Pyridoxamine; Pyridoxal; Pyridoxine; Pyruvate; L-Rhamnose; Shikimate; Sulfite; Spermidine; Succinate; Sucrose; sulfoacetate; Taurine; Thiamin; Thymine; Thymidine; trimethylamine; Trimethylamine N-oxide; Trehalose; Thiosulfate; tetradecanoate (n-C14:0); Tyramine; Uracil; Urea; Uridine; Xanthine; Xanthosine; 4-Hydroxyphenylacetate; 4-Aminobenzoate; cis-Aconitate; Tetrathionate; Oxaloacetate; 2-Deoxy-D-ribose; Diacetyl; cellobiose; (R,R)-2,3-Butanediol; 1,3-Propanediol; Benzoate; Phenylacetic acid; Salicin; D Galactosamine; Raffinose.
Boundary reactions, extracellular space, both ways: Calcium; Cob(I)alamin; Chloride; CO2; Co2+; Cu2+; Fe2+; Fe3+; H+; H2O; potassium; magnesium; Mn2+; Molybdate; Sodium; Ammonium; nickel; O2; Phosphate; Selenate; Sulfate; Zinc.